Cardiolipin Biosynthesis CL(a-13:0/i-13:0/i-18:0/a-21:0) (SMP0045795, PW046701)

Organism: Homo sapiens
Category: Disease

Summary
Cardiolipin (CL) is an important component of the inner mitochondrial membrane where it constitutes about 20% of the total lipid composition. It is essential for the optimal function of numerous enzymes that are involved in mitochondrial energy metabolism. (Wikipedia) Cardiolipin biosynthesis occurs mainly in the mitochondria, but there also exists an alternative synthesis route for CDP-diacylglycerol that takes place in the endoplasmic reticulum. This second route may supplement this pathway. All membrane-localized enzymes are coloured dark green in the image. First, dihydroxyacetone phosphate (or glycerone phosphate) from glycolysis is used by the cytosolic enzyme glycerol-3-phosphate dehydrogenase [NAD(+)] to synthesize sn-glycerol 3-phosphate. Second, the mitochondrial outer membrane enzyme glycerol-3-phosphate acyltransferase esterifies an acyl-group to the sn-1 position of sn-glycerol 3-phosphate to form 1-acyl-sn-glycerol 3-phosphate (lysophosphatidic acid or LPA). Third, the enzyme 1-acyl-sn-glycerol-3-phosphate acyltransferase converts LPA into phosphatidic acid (PA or 1,2-diacyl-sn-glycerol 3-phosphate) by esterifying an acyl-group to the sn-2 position of the glycerol backbone. PA is then transferred to the inner mitochondrial membrane to continue cardiolipin synthesis. Fourth, magnesium-dependent phosphatidate cytidylyltransferase catalyzes the conversion of PA into CDP-diacylglycerol. Fifth, CDP-diacylglycerol--glycerol-3-phosphate 3-phosphatidyltransferase synthesizes phosphatidylglycerophosphate (PGP). Sixth, phosphatidylglycerophosphatase and protein-tyrosine phosphatase dephosphorylates PGP to form phosphatidylglycerol (PG). Last, cardiolipin synthase catalyzes the synthesis of cardiolipin by transferring a phosphatidyl group from a second CDP-diacylglycerol to PG. It requires a divalent metal cation cofactor. Newly synthesized cardiolipins undergo remodeling, a process carried out by the enzyme tafazzin. A mutated tafazzin gene disrupts this post-synthetic remodeling and causes Barth syndrome (BTHS), an X-linked human disease (PMID: 16973164). BTHS patients seem to lack acyl specificity and consequently, many potential cardiolipin species can exist (PMID: 16226238).

Proteins
Phosphatidate cytidylyltransferase 2 (CDS2, O95674); Cardiolipin synthase (CRLS1, Q9UJA2); CDP-diacylglycerol--glycerol-3-phosphate 3-phosphatidyltransferase, mitochondrial (PGS1, Q32NB8); Glycerol-3-phosphate acyltransferase 1, mitochondrial (GPAM, Q9HCL2); Glycerol-3-phosphate dehydrogenase [NAD(+)], cytoplasmic (GPD1, P21695); Phosphatidylglycerophosphatase and protein-tyrosine phosphatase 1 (PTPMT1, Q8WUK0); 1-acyl-sn-glycerol-3-phosphate acyltransferase epsilon (AGPAT5, Q9NUQ2)

Metabolites
Anteisotridecanoyl-CoA; CDP-DG(a-13:0/i-13:0); CDP-DG(i-18:0/a-21:0); CL(a-13:0/i-13:0/i-18:0/a-21:0); Coenzyme A; Cytidine monophosphate; Cytidine triphosphate; Dihydroxyacetone phosphate; Glycerol 3-phosphate; Hydrogen Ion; Isotridecanoyl-CoA; LPA(a-13:0/0:0); NAD; NADH; PA(a-13:0/i-13:0); PG(a-13:0/i-13:0); PGP(a-13:0/i-13:0); Phosphate; Pyrophosphate; Water

Reactions
1. NADH + Dihydroxyacetone phosphate + Hydrogen Ion => NAD + Glycerol 3-phosphate; enzyme: Glycerol-3-phosphate dehydrogenase [NAD(+)], cytoplasmic (GPD1)
2. Anteisotridecanoyl-CoA + Glycerol 3-phosphate => Coenzyme A + LPA(a-13:0/0:0); enzyme: Glycerol-3-phosphate acyltransferase 1, mitochondrial (GPAM)
3. LPA(a-13:0/0:0) + Isotridecanoyl-CoA => Coenzyme A + PA(a-13:0/i-13:0); enzyme: 1-acyl-sn-glycerol-3-phosphate acyltransferase epsilon (AGPAT5)
4. Cytidine triphosphate + PA(a-13:0/i-13:0) => CDP-DG(a-13:0/i-13:0) + Pyrophosphate; enzyme: Phosphatidate cytidylyltransferase 2 (CDS2); EC 2.7.7.41
5. CDP-DG(a-13:0/i-13:0) + Glycerol 3-phosphate => Cytidine monophosphate + PGP(a-13:0/i-13:0); enzyme: CDP-diacylglycerol--glycerol-3-phosphate 3-phosphatidyltransferase, mitochondrial (PGS1); EC 2.7.8.5
6. PGP(a-13:0/i-13:0) + Water => PG(a-13:0/i-13:0) + Phosphate; enzyme: Phosphatidylglycerophosphatase and protein-tyrosine phosphatase 1 (PTPMT1)
7. CDP-DG(i-18:0/a-21:0) + PG(a-13:0/i-13:0) => Cytidine monophosphate + CL(a-13:0/i-13:0/i-18:0/a-21:0); enzyme: Cardiolipin synthase (CRLS1)

Linked pathways
Glycolysis via Dihydroxyacetone phosphate

References
PMID 16678169, PMID 21173190, PMID 22409430, PMID 18238778, PMID 16460752, PMID 24549054, PMID 7772607, PMID 14702039, PMID 17974005